Biotin metabolism in Campylobacter coli JV20
Subsystem of AGORA 1.03 Campylobacter coli JV20, a genome-scale metabolic model of Campylobacter coli JV20. It holds 17 reactions and 9 genes.

1. 8-amino-7-oxononanoate synthase (AOXSr), EC 2.3.1.47
   L-alanine + proton + Pimeloyl-CoA ⇌ 8-Amino-7-oxononanoate + carbon dioxide + Coenzyme A  (cytosol)
   Genes: 864566.3.peg.1233

2. adenosylmethionine-8-amino-7-oxononanoate transaminase (AMAOTr), EC 2.6.1.62
   8-Amino-7-oxononanoate + S-Adenosyl-L-methionine ⇌ S-Adenosyl-4-methylthio-2-oxobutanoate + 7,8-Diaminononanoate  (cytosol)
   Genes: 864566.3.peg.1235

3. dethiobiotin synthase (DBTS), EC 6.3.3.3
   ATP + carbon dioxide + 7,8-Diaminononanoate → ADP + Dethiobiotin + 3 proton + hydrogenphosphate  (cytosol)
   Genes: 864566.3.peg.1236

4. Biotin synthase (BTS4), EC 2.8.1.6
   S-Adenosyl-L-methionine + Dethiobiotin + Sulfur → Biotin + 5-Deoxyadenosine + proton + L-methionine  (cytosol)
   Genes: 864566.3.peg.990

5. 8-amino-7-oxononanoate synthase (pimeloyl-ACP) (AOXSr2), EC 2.3.1.47
   L-alanine + proton + Pimeloyl-ACP ⇌ 8-Amino-7-oxononanoate + acyl carrier protein + carbon dioxide  (cytosol)
   Genes: 864566.3.peg.1233

6. biotin-[acetyl-CoA-carboxylase] ligase, irreversible (BACCLi)
   Biotinyl-5-AMP + Diphosphate → ATP + Biotin + proton  (cytosol)
   Genes: 864566.3.peg.1009

7. biotin-carboxyl-carrier-protein:carbon-dioxide ligase (ADP-forming) (BTNCLi)
   Holocarboxylase (biotin covalent bound to Lys residue of apoC) + ATP + Bicarbonate → ADP + Carboxybiotin-carboxyl-carrier protein + proton + hydrogenphosphate  (cytosol)
   Genes: 864566.3.peg.1009 and 864566.3.peg.26 and 864566.3.peg.27

8. Malonyl-CoA methyltransferase BioC (MALCOAMT)
   S-Adenosyl-L-methionine + Malonyl-CoA → S-Adenosyl-L-homocysteine + Malonyl-CoA methyl ester  (cytosol)

9. Malonyl-CoA condensation catalyzed by FabH (MALCOACD)
   proton + Malonyl-[acyl-carrier protein] + Malonyl-CoA methyl ester → 3-ketoglutaryl-ACP methyl ester + carbon dioxide + Coenzyme A  (cytosol)
   Genes: 864566.3.peg.1231

10. 3-ketoacyl-ACP-reductase (FabG) (3OAACPR1)
   3-ketoglutaryl-ACP methyl ester + proton + Nicotinamide adenine dinucleotide phosphate - reduced → 3-hydroxyglutaryl-ACP methyl ester + Nicotinamide adenine dinucleotide phosphate  (cytosol)
   Genes: 864566.3.peg.1231

11. 3-hydroxyacyl-ACP-dehydratase (FabZ) (3HACPR1)
   3-hydroxyglutaryl-ACP methyl ester → Enoylglutaryl-ACP methyl ester + Water  (cytosol)
   Genes: 864566.3.peg.1231

12. Enoyl-ACP-reductase (FabI) (EACPR1)
   Enoylglutaryl-ACP methyl ester + proton + Nicotinamide adenine dinucleotide phosphate - reduced → Glutaryl-ACP methyl ester + Nicotinamide adenine dinucleotide phosphate  (cytosol)
   Genes: 864566.3.peg.1231

13. Glutaryl-ACP condensation catalyzed by FabB or FabF (GACPCD)
   Glutaryl-ACP methyl ester + proton + Malonyl-[acyl-carrier protein] → 3-ketopimeloyl-ACP methyl ester + acyl carrier protein + carbon dioxide  (cytosol)
   Genes: 864566.3.peg.1231

14. 3-ketoacyl-ACP-reductase (FabG) (3OAACPR2)
   3-ketopimeloyl-ACP methyl ester + proton + Nicotinamide adenine dinucleotide phosphate - reduced → 3-hydroxypimeloyl-ACP methyl ester + Nicotinamide adenine dinucleotide phosphate  (cytosol)
   Genes: 864566.3.peg.1231

15. 3-hydroxyacyl-ACP-dehydratase (FabZ) (3HACPR2)
   3-hydroxypimeloyl-ACP methyl ester → Enoylpimeloyl-ACP methyl ester + Water  (cytosol)
   Genes: 864566.3.peg.1231

16. Enoyl-ACP-reductase (FabI) (EACPR2)
   Enoylpimeloyl-ACP methyl ester + proton + Nicotinamide adenine dinucleotide phosphate - reduced → Nicotinamide adenine dinucleotide phosphate + Pimeloyl-ACP methyl ester  (cytosol)
   Genes: 864566.3.peg.1231

17. Cleavage of ester from pimeloyl-ACP methyl ester (BioH) (PMACPME)
   Water + Pimeloyl-ACP methyl ester → proton + methanol + Pimeloyl-ACP  (cytosol)
   Genes: 864566.3.peg.1232

Genes: 864566.3.peg.1231, 864566.3.peg.1235, 864566.3.peg.1233, 864566.3.peg.1009, 864566.3.peg.26, 864566.3.peg.27, 864566.3.peg.990, 864566.3.peg.1236, 864566.3.peg.1232